Fatty acid biosynthesis in Megasphaera massiliensis
Subsystem of 1232428.0 (lanl/friendlyNets), a genome-scale metabolic model of Megasphaera massiliensis. It holds 28 reactions and 9 genes.
The model file names no subsystems; reactions are grouped by the subsystem or pathway that their identifiers have in BiGG, VMH, KEGG or MetaCyc, so a group may be only a fragment of its pathway.

1. (3R)-3-Hydroxybutanoyl-[acyl-carrier-protein] hydro-lyase, EC 2.3.1.85, 2.3.1.86, 4.2.1.58
   (R)-3-Hydroxyoctanoyl-[acyl-carrier protein] <-> (2E)-Octenoyl-[acp] + H2O  (cytosol)
   Genes: UBS54546.1

2. Octanoyl-[acyl-carrier protein]:malonyl-CoA C-acyltransferase(decarboxylating, oxoacyl- and enoyl-reducing and thioester-hydrolysing), EC 1.3.1.10, 1.3.1.39, 2.3.1.85
   NADPH + H+ + (2E)-Octenoyl-[acp] -> NADP + Octanoyl-ACP  (cytosol)

3. Octanoyl-[acyl-carrier protein]:malonyl-[acyl-carrier-protein] C-acyltransferase (decarboxylating), EC 2.3.1.179, 2.3.1.180, 2.3.1.41
   Octanoyl-ACP + Malonyl-acyl-carrierprotein- -> CO2 + 3-oxodecanoyl-acp + ACP  (cytosol)
   Genes: UBS54521.1

4. (3R)-3-Hydroxydecanoyl-[acyl-carrier-protein]:NADP+ oxidoreductase, EC 1.1.1.100, 2.3.1.85, 2.3.1.86
   (R)-3-Hydroxydecanoyl-[acyl-carrier protein] + NADP <-> 3-oxodecanoyl-acp + NADPH + H+  (cytosol)
   Genes: UBS52539.1 or UBS54524.1

5. [Acyl-carrier-protein] acetyltransferase
   hexadecanoyl-acp + CoA + H+ <-> Palmitoyl-CoA + ACP  (cytosol)
   Genes: UBS54772.1

6. Malonyl-CoA:[acyl-carrier-protein] S-malonyltransferase, EC 2.3.1.39, 2.3.1.85, 2.3.1.86
   H+ + Malonyl-CoA + ACP <-> CoA + Malonyl-acyl-carrierprotein-  (cytosol)
   Genes: UBS54523.1 or UBS54772.1

7. butyryl-[acyl-carrier protein]:malonyl-[acyl-carrier-protein] C-acyltransferase (decarboxylating), EC 2.3.1.179, 2.3.1.180, 2.3.1.41
   Butyryl-ACP + Malonyl-acyl-carrierprotein- -> 3-Oxohexanoyl-[acp] + CO2 + ACP  (cytosol)
   Genes: UBS54521.1

8. (3R)-3-Hydroxyhexanoyl-[acyl-carrier-protein]:NADP+ oxidoreductase, EC 1.1.1.100, 2.3.1.85, 2.3.1.86
   D-3-Hydroxyhexanoyl-[acp] + NADP <-> NADPH + 3-Oxohexanoyl-[acp]  (cytosol)
   Genes: UBS52539.1 or UBS54524.1

9. acetyl-CoA:[acyl-carrier-protein] S-acetyltransferase, EC 2.3.1.179, 2.3.1.180, 2.3.1.38
   Acetyl-CoA + ACP <-> CoA + Acetyl-ACP  (cytosol)
   Genes: UBS54523.1

10. Acyl-[acyl-carrier-protein]:malonyl-[acyl-carrier-protein] C-acyltransferase (decarboxylating), EC 2.3.1.179, 2.3.1.180, 2.3.1.41
   Acetyl-ACP + Malonyl-acyl-carrierprotein- -> CO2 + Acetoacetyl-ACP + ACP  (cytosol)
   Genes: UBS54521.1

11. (3R)-3-Hydroxybutanoyl-[acyl-carrier protein]:NADP+ oxidoreductase, EC 1.1.1.100, 2.3.1.85, 2.3.1.86
   NADP + (R)-3-Hydroxybutanoyl-[acyl-carrier protein] <-> NADPH + Acetoacetyl-ACP  (cytosol)
   Genes: UBS52539.1 or UBS54524.1

12. hexanoyl-[acyl-carrier protein]:malonyl-[acyl-carrier-protein] C-acyltransferase (decarboxylating), EC 2.3.1.179, 2.3.1.180, 2.3.1.41
   Hexanoyl-ACP + H+ + Malonyl-acyl-carrierprotein- -> 3-oxooctanoyl-acp + CO2 + ACP  (cytosol)
   Genes: UBS54521.1

13. (3R)-3-Hydroxyoctanoyl-[acyl-carrier-protein]:NADP+ oxidoreductase, EC 1.1.1.100, 2.3.1.85, 2.3.1.86
   NADP + (R)-3-Hydroxyoctanoyl-[acyl-carrier protein] <-> NADPH + H+ + 3-oxooctanoyl-acp  (cytosol)
   Genes: UBS52539.1 or UBS54524.1

14. FabH, EC 2.3.1.180
   Acetyl-CoA + Malonyl-acyl-carrierprotein- -> Acetoacetyl-ACP + CoA + CO2  (cytosol)
   Genes: UBS54525.1

15. Decanoyl-[acyl-carrier protein]:malonyl-[acyl-carrier-protein] C-acyltransferase (decarboxylating), EC 2.3.1.179, 2.3.1.180, 2.3.1.41
   Decanoyl-ACP + Malonyl-acyl-carrierprotein- -> 3-oxododecanoyl-acp + CO2 + ACP  (cytosol)
   Genes: UBS54521.1

16. (3R)-3-Hydroxydodecanoyl-[acyl-carrier-protein]:NADP+ oxidoreductase, EC 1.1.1.100, 2.3.1.85, 2.3.1.86
   D-3-Hydroxydodecanoyl-[acp] + NADP <-> NADPH + 3-oxododecanoyl-acp  (cytosol)
   Genes: UBS52539.1 or UBS54524.1

17. dodecanoyl-[acyl-carrier-protein]:malonyl-[acyl-carrier-protein] C-acyltransferase (decarboxylating), EC 2.3.1.179, 2.3.1.180, 2.3.1.41
   Dodecanoyl-ACP + Malonyl-acyl-carrierprotein- -> 3-oxotetradecanoyl-acp + CO2 + ACP  (cytosol)
   Genes: UBS54521.1

18. (3R)-3-Hydroxytetradecanoyl-[acyl-carrier-protein]:NADP+ oxidoreductase, EC 1.1.1.100, 2.3.1.85, 2.3.1.86
   NADP + HMA <-> NADPH + 3-oxotetradecanoyl-acp  (cytosol)
   Genes: UBS52539.1 or UBS54524.1

19. Tetradecanoyl-[acyl-carrier protein]:malonyl-[acyl-carrier-protein] C-acyltransferase (decarboxylating), EC 2.3.1.179, 2.3.1.180, 2.3.1.41
   Myristoyl-ACP + Malonyl-acyl-carrierprotein- -> CO2 + 3-oxohexadecanoyl-acp + ACP  (cytosol)
   Genes: UBS54521.1

20. (3R)-3-Hydroxypalmitoyl-[acyl-carrier-protein]:NADP+ oxidoreductase, EC 1.1.1.100, 2.3.1.85, 2.3.1.86
   R-3-hydroxypalmitoyl-acyl-carrierprotein- + NADP <-> 3-oxohexadecanoyl-acp + NADPH  (cytosol)
   Genes: UBS52539.1 or UBS54524.1

21. (3R)-3-Hydroxybutanoyl-[acyl-carrier-protein] hydro-lyase, EC 4.2.1.58
   (R)-3-Hydroxybutanoyl-[acyl-carrier protein] <-> But-2-enoyl-[acyl-carrier protein] + H2O  (cytosol)
   Genes: UBS54546.1

22. (3R)-3-Hydroxybutanoyl-[acyl-carrier-protein] hydro-lyase, EC 2.3.1.85, 2.3.1.86, 4.2.1.58
   D-3-Hydroxyhexanoyl-[acp] <-> (2E)-Hexenoyl-[acp] + H2O  (cytosol)
   Genes: UBS54546.1

23. Hexanoyl-[acyl-carrier protein]:oxoacyl- and enoyl-reducing and thioester-hydrolysing), EC 1.3.1.10, 1.3.1.39, 2.3.1.85
   NADPH + H+ + (2E)-Hexenoyl-[acp] -> NADP + Hexanoyl-ACP  (cytosol)

24. (3R)-3-Hydroxybutanoyl-[acyl-carrier-protein] hydro-lyase, EC 2.3.1.85, 2.3.1.86, 4.2.1.58
   D-3-Hydroxydodecanoyl-[acp] <-> (2E)-Dodecenoyl-[acp] + H2O  (cytosol)
   Genes: UBS54546.1

25. Dodecanoyl-[acyl-carrier protein]: malonyl-CoA C-acyltransferase(decarboxylating, oxoacyl- and enoyl-reducing and thioester-hydrolysing), EC 1.3.1.10, 1.3.1.39, 2.3.1.85
   NADPH + 2 H+ + (2E)-Dodecenoyl-[acp] -> NADP + Dodecanoyl-ACP  (cytosol)

26. Acetyl-CoA:carbon-dioxide ligase (ADP-forming), EC 6.4.1.2
   ATP + Acetyl-CoA + H2CO3 -> ADP + Phosphate + H+ + Malonyl-CoA  (cytosol)
   Genes: UBS54278.1 or UBS54280.1 or UBS54280.1

27. (3R)-3-Hydroxypalmitoyl-[acyl-carrier-protein] hydro-lyase, EC 2.3.1.85, 2.3.1.86, 4.2.1.61
   R-3-hydroxypalmitoyl-acyl-carrierprotein- <-> (2E)-Hexadecenoyl-[acp] + H2O  (cytosol)
   Genes: UBS54546.1

28. Decanoyl-[acyl-carrier protein]:malonyl-CoA C-acyltransferase(decarboxylating, oxoacyl- and enoyl-reducing and thioester-hydrolysing), EC 1.3.1.10, 2.3.1.85
   (2E)-Decenoyl-[acp] + NADPH + 2 H+ -> NADP + Decanoyl-ACP  (cytosol)

Genes: UBS54546.1, UBS54521.1, UBS54525.1, UBS54772.1, UBS52539.1, UBS54524.1, UBS54523.1, UBS54278.1, UBS54280.1